Cardiolipin Biosynthesis CL(i-12:0/i-12:0/a-15:0/24:0) (SMP0554225)

Organism: Bos taurus
Category: Metabolite Pathway / Metabolic
Propagated by homology from SMP0376078

Description
Cardiolipin (CL) is an important component of the inner mitochondrial membrane where it constitutes about 20% of the total lipid composition. It is essential for the optimal function of numerous enzymes that are involved in mitochondrial energy metabolism (Wikipedia). Cardiolipin biosynthesis occurs mainly in the mitochondria, but there also exists an alternative synthesis route for CDP-diacylglycerol that takes place in the endoplasmic reticulum. This second route may supplement this pathway. All membrane-localized enzymes are coloured dark green in the image. First, dihydroxyacetone phosphate (or glycerone phosphate) from glycolysis is used by the cytosolic enzyme glycerol-3-phosphate dehydrogenase [NAD(+)] to synthesize sn-glycerol 3-phosphate. Second, the mitochondrial outer membrane enzyme glycerol-3-phosphate acyltransferase esterifies an acyl-group to the sn-1 position of sn-glycerol 3-phosphate to form 1-acyl-sn-glycerol 3-phosphate (lysophosphatidic acid or LPA). Third, the enzyme 1-acyl-sn-glycerol-3-phosphate acyltransferase converts LPA into phosphatidic acid (PA or 1,2-diacyl-sn-glycerol 3-phosphate) by esterifying an acyl-group to the sn-2 position of the glycerol backbone. PA is then transferred to the inner mitochondrial membrane to continue cardiolipin synthesis. Fourth, magnesium-dependent phosphatidate cytidylyltransferase catalyzes the conversion of PA into CDP-diacylglycerol. Fifth, CDP-diacylglycerol--glycerol-3-phosphate 3-phosphatidyltransferase synthesizes phosphatidylglycerophosphate (PGP). Sixth, phosphatidylglycerophosphatase and protein-tyrosine phosphatase dephosphorylates PGP to form phosphatidylglycerol (PG). Last, cardiolipin synthase catalyzes the synthesis of cardiolipin by transferring a phosphatidyl group from a second CDP-diacylglycerol to PG. It requires a divalent metal cation cofactor.

Proteins
Glycerol-3-phosphate dehydrogenase [NAD(+)], cytoplasmic (GPD1, Q5EA88); Glycerol-3-phosphate dehydrogenase [NAD(+)], cytoplasmic (GPD1, Q2HJE6); Phosphatidate cytidylyltransferase 2 (CDS2, A0JNC1); CDP-diacylglycerol--glycerol-3-phosphate 3-phosphatidyltransferase, mitochondrial (PGS1, Q2KJ28); Glycerol-3-phosphate acyltransferase; 1-Acyl-sn-glycerol-3-phosphate acyltransferase epsilon; Phosphatidylglycerophosphatase and protein-tyrosine phosphatase 1; Cardiolipin synthase

Genes in the diagram
GPAM, AGPAT4, PTPMT1, CRLS1

Metabolites
CDP-DG(i-12:0/i-12:0); Coenzyme A; Cytidine monophosphate; Cytidine triphosphate; Dihydroxyacetone phosphate; Glycerol 3-phosphate; Hydrogen Ion; Isododecanoyl-CoA; LysoPA(i-12:0/0:0); NAD; NADH; PA(i-12:0/i-12:0); PG(16:0/16:0); PGP(i-12:0/i-12:0); Phosphate; Pyrophosphate; Water

Reactions among these elements
1. Dihydroxyacetone phosphate + NADH => Glycerol 3-phosphate + NAD; enzyme: Glycerol-3-phosphate dehydrogenase [NAD(+)], cytoplasmic (GPD1)
2. Isododecanoyl-CoA + Glycerol 3-phosphate => Coenzyme A + LysoPA(i-12:0/0:0); enzyme: Glycerol-3-phosphate acyltransferase
3. LysoPA(i-12:0/0:0) + Isododecanoyl-CoA => PA(i-12:0/i-12:0) + Coenzyme A; enzyme: 1-Acyl-sn-glycerol-3-phosphate acyltransferase epsilon
4. Cytidine triphosphate + PA(i-12:0/i-12:0) => Pyrophosphate + CDP-DG(i-12:0/i-12:0); enzyme: Phosphatidate cytidylyltransferase 2
5. CDP-DG(i-12:0/i-12:0) + Glycerol 3-phosphate => PGP(i-12:0/i-12:0) + Cytidine monophosphate; enzyme: CDP-diacylglycerol--glycerol-3-phosphate 3-phosphatidyltransferase, mitochondrial

References
PMID 16305752, PMID 16276094, PMID 19393038